Pathway: Metabolic pathways - Klebsiella michiganensis E718 (part 3 of 11)
KEGG pathway koe01100
Organism: Klebsiella michiganensis E718 (Prokaryotes > Bacteria > Enterobacteria > Klebsiella)
The steps and any description are KEGG's general ones. This genome's genes are matched to them by orthology.

## Cobalamin biosynthesis, cobyrinate a,c-diamide => cobalamin (module M00122, complete in this genome)
7. N1-(5-Phospho-alpha-D-ribosyl)-5,6-dimethylbenzimidazole <=> alpha-Ribazole. N1-(5-Phospho-alpha-D-ribosyl)-5,6-dimethylbenzimidazole + H2O <=> alpha-Ribazole + Orthophosphate (R04594, EC 3.1.3.73). Catalysed by alpha-ribazole phosphatase: A225_1668.
8. Adenosine-GDP-cobinamide + alpha-Ribazole <=> Cobamide coenzyme. Cobamide coenzyme + GMP <=> Adenosine-GDP-cobinamide + alpha-Ribazole (R05223, EC 2.7.8.26). Catalysed by adenosylcobinamide-GDP ribazoletransferase: A225_3824.

## Pimeloyl-ACP biosynthesis, BioC-BioH pathway, malonyl-ACP => pimeloyl-ACP (module M00572, complete in this genome)
1. Malonyl-[acyl-carrier protein] <=> Malonyl-[acp] methyl ester. S-Adenosyl-L-methionine + Malonyl-[acyl-carrier protein] <=> S-Adenosyl-L-homocysteine + Malonyl-[acp] methyl ester (R09543, EC 2.1.1.197). Catalysed by malonyl-CoA O-methyltransferase: A225_1814.
2. Malonyl-[acp] methyl ester <=> 3-Ketoglutaryl-[acp] methyl ester. Malonyl-[acp] methyl ester + Malonyl-[acyl-carrier protein] <=> 3-Ketoglutaryl-[acp] methyl ester + CO2 + Acyl-carrier protein (R10115, EC 2.3.1.179, 2.3.1.41). Catalysed by 3-oxoacyl-[acyl-carrier-protein] synthase I: A225_4223, A225_5472; 3-oxoacyl-[acyl-carrier-protein] synthase II: A225_2313, A225_4631, A225_5475.
3. 3-Ketoglutaryl-[acp] methyl ester <=> 3-Hydroxyglutaryl-[acp] methyl ester. 3-Ketoglutaryl-[acp] methyl ester + NADPH + H+ <=> 3-Hydroxyglutaryl-[acp] methyl ester + NADP+ (R10116, EC 1.1.1.100). Catalysed by 3-oxoacyl-[acyl-carrier protein] reductase: A225_2128, A225_2311, A225_3057, A225_4628, A225_4873, A225_5474.
4. 3-Hydroxyglutaryl-[acp] methyl ester <=> Enoylglutaryl-[acp] methyl ester. 3-Hydroxyglutaryl-[acp] methyl ester <=> Enoylglutaryl-[acp] methyl ester + H2O (R10117, EC 4.2.1.59). Catalysed by 3-hydroxyacyl-[acyl-carrier-protein] dehydratase: A225_1010.
5. Enoylglutaryl-[acp] methyl ester <=> Glutaryl-[acp] methyl ester. Enoylglutaryl-[acp] methyl ester + NADPH + H+ <=> Glutaryl-[acp] methyl ester + NADP+ (R10118, EC 1.3.1.10). Catalysed by enoyl-[acyl-carrier protein] reductase I: A225_2551.
6. Glutaryl-[acp] methyl ester <=> 3-Ketopimeloyl-[acp] methyl ester. Glutaryl-[acp] methyl ester + Malonyl-[acyl-carrier protein] <=> 3-Ketopimeloyl-[acp] methyl ester + CO2 + Acyl-carrier protein (R10119, EC 2.3.1.179, 2.3.1.41). Catalysed by 3-oxoacyl-[acyl-carrier-protein] synthase I: A225_4223, A225_5472; 3-oxoacyl-[acyl-carrier-protein] synthase II: A225_2313, A225_4631, A225_5475.
7. 3-Ketopimeloyl-[acp] methyl ester <=> 3-Hydroxypimeloyl-[acp] methyl ester. 3-Ketopimeloyl-[acp] methyl ester + NADPH + H+ <=> 3-Hydroxypimeloyl-[acp] methyl ester + NADP+ (R10120, EC 1.1.1.100). Catalysed by 3-oxoacyl-[acyl-carrier protein] reductase: A225_2128, A225_2311, A225_3057, A225_4628, A225_4873, A225_5474.
8. 3-Hydroxypimeloyl-[acp] methyl ester <=> Enoylpimeloyl-[acp] methyl ester. 3-Hydroxypimeloyl-[acp] methyl ester <=> Enoylpimeloyl-[acp] methyl ester + H2O (R10121, EC 4.2.1.59). Catalysed by 3-hydroxyacyl-[acyl-carrier-protein] dehydratase: A225_1010.
9. Enoylpimeloyl-[acp] methyl ester <=> Pimeloyl-[acyl-carrier protein] methyl ester. Enoylpimeloyl-[acp] methyl ester + NADPH + H+ <=> Pimeloyl-[acyl-carrier protein] methyl ester + NADP+ (R10122, EC 1.3.1.10). Catalysed by enoyl-[acyl-carrier protein] reductase I: A225_2551.
10. Pimeloyl-[acyl-carrier protein] methyl ester <=> Pimeloyl-[acyl-carrier protein]. Pimeloyl-[acyl-carrier protein] methyl ester + H2O <=> Pimeloyl-[acyl-carrier protein] + Methanol (R09725, EC 3.1.1.85). Catalysed by pimeloyl-[acyl-carrier protein] methyl ester esterase: A225_5513.

## Riboflavin biosynthesis, plants and bacteria, GTP => riboflavin/FMN/FAD (module M00125, complete in this genome)
1. GTP <=> 2,5-Diamino-6-(5-phospho-D-ribosylamino)pyrimidin-4(3H)-one. GTP + 4 H2O <=> Formate + 2,5-Diamino-6-(5-phospho-D-ribosylamino)pyrimidin-4(3H)-one + 2 Orthophosphate (R00425, EC 3.5.4.25). Catalysed by GTP cyclohydrolase II: A225_2540.
2. 2,5-Diamino-6-(5-phospho-D-ribosylamino)pyrimidin-4(3H)-one <=> 5-Amino-6-(5'-phosphoribosylamino)uracil. 2,5-Diamino-6-(5-phospho-D-ribosylamino)pyrimidin-4(3H)-one + H2O <=> 5-Amino-6-(5'-phosphoribosylamino)uracil + Ammonia (R03459, EC 3.5.4.26). Catalysed by diaminohydroxyphosphoribosylaminopyrimidine deaminase / 5-amino-6-(5-phosphoribosylamino)uracil reductase: A225_1245.
3. 5-Amino-6-(5'-phosphoribosylamino)uracil <=> 5-Amino-6-(5'-phospho-D-ribitylamino)uracil. 5-Amino-6-(5'-phospho-D-ribitylamino)uracil + NADP+ <=> 5-Amino-6-(5'-phosphoribosylamino)uracil + NADPH + H+ (R03458, EC 1.1.1.193). Catalysed by diaminohydroxyphosphoribosylaminopyrimidine deaminase / 5-amino-6-(5-phosphoribosylamino)uracil reductase: A225_1245.
4. 5-Amino-6-(5'-phospho-D-ribitylamino)uracil <=> 5-Amino-6-(1-D-ribitylamino)uracil. 5-Amino-6-(5'-phospho-D-ribitylamino)uracil + H2O <=> 5-Amino-6-(1-D-ribitylamino)uracil + Orthophosphate (R07280, EC 3.1.3.104). Catalysed by FMN hydrolase / 5-amino-6-(5-phospho-D-ribitylamino)uracil phosphatase: A225_1970; FMN hydrolase / 5-amino-6-(5-phospho-D-ribitylamino)uracil phosphatase: A225_0184.
5. New starting compound: D-Ribulose 5-phosphate <=> L-3,4-Dihydroxybutan-2-one 4-phosphate. D-Ribulose 5-phosphate <=> L-3,4-Dihydroxybutan-2-one 4-phosphate + Formate (R07281, EC 4.1.99.12). Catalysed by 3,4-dihydroxy 2-butanone 4-phosphate synthase: A225_5055.
6. 5-Amino-6-(1-D-ribitylamino)uracil + L-3,4-Dihydroxybutan-2-one 4-phosphate <=> 6,7-Dimethyl-8-(D-ribityl)lumazine. 5-Amino-6-(1-D-ribitylamino)uracil + L-3,4-Dihydroxybutan-2-one 4-phosphate <=> 6,7-Dimethyl-8-(D-ribityl)lumazine + 2 H2O + Orthophosphate (R04457, EC 2.5.1.78). Catalysed by 6,7-dimethyl-8-ribityllumazine synthase: A225_1246.
7. 6,7-Dimethyl-8-(D-ribityl)lumazine <=> Riboflavin. 2 6,7-Dimethyl-8-(D-ribityl)lumazine <=> Riboflavin + 5-Amino-6-(1-D-ribitylamino)uracil (R00066, EC 2.5.1.9). Catalysed by riboflavin synthase: A225_3306.
8. Riboflavin <=> FMN. ATP + Riboflavin <=> ADP + FMN (R00549, EC 2.7.1.26). Catalysed by riboflavin kinase / FMN adenylyltransferase: A225_0811.
9. FMN <=> FAD. ATP + FMN <=> Diphosphate + FAD (R00161, EC 2.7.7.2). Catalysed by riboflavin kinase / FMN adenylyltransferase: A225_0811.

## Menaquinone biosynthesis, chorismate (+ polyprenyl-PP) => menaquinol (module M00116, complete in this genome)
1. Chorismate <=> Isochorismate (R01717, EC 5.4.4.2). Catalysed by isochorismate synthase: A225_1608; menaquinone-specific isochorismate synthase: A225_4157.
2. Isochorismate <=> 2-Succinyl-5-enolpyruvyl-6-hydroxy-3-cyclohexene-1-carboxylate. Isochorismate + 2-Oxoglutarate <=> 2-Succinyl-5-enolpyruvyl-6-hydroxy-3-cyclohexene-1-carboxylate + CO2 (R08165, EC 2.2.1.9). Catalysed by 2-succinyl-5-enolpyruvyl-6-hydroxy-3-cyclohexene-1-carboxylate synthase: A225_4156.
3. 2-Succinyl-5-enolpyruvyl-6-hydroxy-3-cyclohexene-1-carboxylate <=> (1R,6R)-6-Hydroxy-2-succinylcyclohexa-2,4-diene-1-carboxylate. 2-Succinyl-5-enolpyruvyl-6-hydroxy-3-cyclohexene-1-carboxylate <=> (1R,6R)-6-Hydroxy-2-succinylcyclohexa-2,4-diene-1-carboxylate + Pyruvate (R08166, EC 4.2.99.20). Catalysed by 2-succinyl-6-hydroxy-2,4-cyclohexadiene-1-carboxylate synthase: A225_4155.
4. (1R,6R)-6-Hydroxy-2-succinylcyclohexa-2,4-diene-1-carboxylate <=> 2-Succinylbenzoate. 2-Succinylbenzoate + H2O <=> (1R,6R)-6-Hydroxy-2-succinylcyclohexa-2,4-diene-1-carboxylate (R04031, EC 4.2.1.113). Catalysed by o-succinylbenzoate synthase: A225_4153.
5. 2-Succinylbenzoate <=> 2-Succinylbenzoyl-CoA. ATP + 2-Succinylbenzoate + CoA <=> AMP + Diphosphate + 2-Succinylbenzoyl-CoA (R04030, EC 6.2.1.26). Catalysed by o-succinylbenzoate---CoA ligase: A225_4152.
6. 2-Succinylbenzoyl-CoA <=> 1,4-Dihydroxy-2-naphthoyl-CoA. 2-Succinylbenzoyl-CoA <=> 1,4-Dihydroxy-2-naphthoyl-CoA + H2O (R07263, EC 4.1.3.36). Catalysed by naphthoate synthase: A225_4154.
7. 1,4-Dihydroxy-2-naphthoyl-CoA <=> 1,4-Dihydroxy-2-naphthoate. 1,4-Dihydroxy-2-naphthoyl-CoA + H2O <=> 1,4-Dihydroxy-2-naphthoate + CoA (R07262, EC 3.1.2.28). Catalysed by 1,4-dihydroxy-2-naphthoyl-CoA hydrolase: A225_3445.
8. 1,4-Dihydroxy-2-naphthoate + all-trans-Polyprenyl diphosphate <=> Demethylmenaquinol. all-trans-Polyprenyl diphosphate + 1,4-Dihydroxy-2-naphthoate <=> Demethylmenaquinol + Diphosphate + CO2 (R10757, EC 2.5.1.74). Catalysed by 1,4-dihydroxy-2-naphthoate polyprenyltransferase: A225_0092.
9. Demethylmenaquinol <=> Menaquinol. Demethylmenaquinol + S-Adenosyl-L-methionine <=> Menaquinol + S-Adenosyl-L-homocysteine (R09736, EC 2.1.1.163). Catalysed by demethylmenaquinone methyltransferase / 2-methoxy-6-polyprenyl-1,4-benzoquinol methylase: A225_0204.

## Ubiquinone biosynthesis, prokaryotes, chorismate (+ polyprenyl-PP) => ubiquinol (module M00117, complete in this genome)
1. Chorismate <=> 4-Hydroxybenzoate. 4-Hydroxybenzoate + Pyruvate <=> Chorismate (R01302, EC 4.1.3.40). Catalysed by chorismate lyase: A225_0313.
2. 4-Hydroxybenzoate + all-trans-Polyprenyl diphosphate <=> 4-Hydroxy-3-polyprenylbenzoate. all-trans-Polyprenyl diphosphate + 4-Hydroxybenzoate <=> 4-Hydroxy-3-polyprenylbenzoate + Diphosphate (R05000, EC 2.5.1.39). Catalysed by 4-hydroxybenzoate polyprenyltransferase: A225_0314.
3. 4-Hydroxy-3-polyprenylbenzoate <=> 2-Polyprenylphenol. 2-Polyprenylphenol + CO2 <=> 4-Hydroxy-3-polyprenylbenzoate (R04985, EC 4.1.1.98). Catalysed by 4-hydroxy-3-polyprenylbenzoate decarboxylase: A225_0212; flavin prenyltransferase: A225_4211, A225_4651, A225_4909.
4. 2-Polyprenylphenol <=> 2-Polyprenyl-6-hydroxyphenol. 2-Polyprenylphenol + NADPH + H+ + Oxygen <=> 2-Polyprenyl-6-hydroxyphenol + NADP+ + H2O (R08768, EC 1.14.13.240). Catalysed by 2-polyprenylphenol 6-hydroxylase: A225_4937.
5. 2-Polyprenyl-6-hydroxyphenol <=> 2-Polyprenyl-6-methoxyphenol. 2-Polyprenyl-6-hydroxyphenol + S-Adenosyl-L-methionine <=> 2-Polyprenyl-6-methoxyphenol + S-Adenosyl-L-homocysteine (R08769, EC 2.1.1.222). Catalysed by 2-polyprenyl-6-hydroxyphenyl methylase / 3-demethylubiquinone-9 3-methyltransferase: A225_4126.
6. 2-Polyprenyl-6-methoxyphenol <=> 2-Methoxy-6-all-trans-polyprenyl-1,4-benzoquinol. 2-Polyprenyl-6-methoxyphenol + Oxygen <=> 2-Methoxy-6-all-trans-polyprenyl-1,4-benzoquinol + H2O (R12658, EC 1.14.13.-). Catalysed by 2-octaprenyl-6-methoxyphenol hydroxylase: A225_4938.
7. 2-Methoxy-6-all-trans-polyprenyl-1,4-benzoquinol <=> 5-Methoxy-2-methyl-3-(all-trans-polyprenyl)benzene-1,4-diol. S-Adenosyl-L-methionine + 2-Methoxy-6-all-trans-polyprenyl-1,4-benzoquinol <=> S-Adenosyl-L-homocysteine + 5-Methoxy-2-methyl-3-(all-trans-polyprenyl)benzene-1,4-diol (R09737, EC 2.1.1.201). Catalysed by demethylmenaquinone methyltransferase / 2-methoxy-6-polyprenyl-1,4-benzoquinol methylase: A225_0204.
8. 5-Methoxy-2-methyl-3-(all-trans-polyprenyl)benzene-1,4-diol <=> 3-Demethylubiquinol. 5-Methoxy-2-methyl-3-(all-trans-polyprenyl)benzene-1,4-diol + Reduced acceptor + Oxygen <=> 3-Demethylubiquinol + Acceptor + H2O (R12067, EC 1.14.99.60). Catalysed by 3-demethoxyubiquinol 3-hydroxylase: A225_1685.
9. 3-Demethylubiquinol <=> Ubiquinol. S-Adenosyl-L-methionine + 3-Demethylubiquinol <=> S-Adenosyl-L-homocysteine + Ubiquinol (R12657, EC 2.1.1.64). Catalysed by 2-polyprenyl-6-hydroxyphenyl methylase / 3-demethylubiquinone-9 3-methyltransferase: A225_4126.

## C5 isoprenoid biosynthesis, non-mevalonate pathway (module M00096, complete in this genome)
1. D-Glyceraldehyde 3-phosphate + Pyruvate <=> 1-Deoxy-D-xylulose 5-phosphate. Pyruvate + D-Glyceraldehyde 3-phosphate <=> 1-Deoxy-D-xylulose 5-phosphate + CO2 (R05636, EC 2.2.1.7). Catalysed by 1-deoxy-D-xylulose-5-phosphate synthase: A225_1251.
2. 1-Deoxy-D-xylulose 5-phosphate <=> 2-C-Methyl-D-erythritol 4-phosphate. 2-C-Methyl-D-erythritol 4-phosphate + NADP+ <=> 1-Deoxy-D-xylulose 5-phosphate + NADPH + H+ (R05688, EC 1.1.1.267). Catalysed by 1-deoxy-D-xylulose-5-phosphate reductoisomerase: A225_1002.
3. 2-C-Methyl-D-erythritol 4-phosphate <=> 4-(Cytidine 5'-diphospho)-2-C-methyl-D-erythritol. 2-C-Methyl-D-erythritol 4-phosphate + CTP <=> 4-(Cytidine 5'-diphospho)-2-C-methyl-D-erythritol + Diphosphate (R05633, EC 2.7.7.60). Catalysed by 2-C-methyl-D-erythritol 4-phosphate cytidylyltransferase: A225_4663.
4. 4-(Cytidine 5'-diphospho)-2-C-methyl-D-erythritol <=> 2-Phospho-4-(cytidine 5'-diphospho)-2-C-methyl-D-erythritol. 4-(Cytidine 5'-diphospho)-2-C-methyl-D-erythritol + ATP <=> 2-Phospho-4-(cytidine 5'-diphospho)-2-C-methyl-D-erythritol + ADP (R05634, EC 2.7.1.148). Catalysed by 4-diphosphocytidyl-2-C-methyl-D-erythritol kinase: A225_3528.
5. 2-Phospho-4-(cytidine 5'-diphospho)-2-C-methyl-D-erythritol <=> 2-C-Methyl-D-erythritol 2,4-cyclodiphosphate. 2-Phospho-4-(cytidine 5'-diphospho)-2-C-methyl-D-erythritol <=> 2-C-Methyl-D-erythritol 2,4-cyclodiphosphate + CMP (R05637, EC 4.6.1.12). Catalysed by 2-C-methyl-D-erythritol 2,4-cyclodiphosphate synthase: A225_4662.
6. 2-C-Methyl-D-erythritol 2,4-cyclodiphosphate <=> 1-Hydroxy-2-methyl-2-butenyl 4-diphosphate. 2-C-Methyl-D-erythritol 2,4-cyclodiphosphate + 2 Reduced ferredoxin <=> 1-Hydroxy-2-methyl-2-butenyl 4-diphosphate + H2O + 2 Oxidized ferredoxin (R08689, EC 1.17.7.1). Catalysed by (E)-4-hydroxy-3-methylbut-2-enyl-diphosphate synthase: A225_4370. Alternatively: 1-Hydroxy-2-methyl-2-butenyl 4-diphosphate + H2O + Oxidized flavodoxin <=> 2-C-Methyl-D-erythritol 2,4-cyclodiphosphate + Reduced flavodoxin (R10859, EC 1.17.7.3). Catalysed by (E)-4-hydroxy-3-methylbut-2-enyl-diphosphate synthase: A225_4370.
7. 1-Hydroxy-2-methyl-2-butenyl 4-diphosphate <=> Isopentenyl diphosphate. 1-Hydroxy-2-methyl-2-butenyl 4-diphosphate + 2 Reduced ferredoxin + 2 H+ <=> Isopentenyl diphosphate + 2 Oxidized ferredoxin + H2O (R05884, EC 1.17.7.4). Catalysed by 4-hydroxy-3-methylbut-2-en-1-yl diphosphate reductase: A225_0815.
8. Isopentenyl diphosphate <=> Dimethylallyl diphosphate (R01123, EC 5.3.3.2). Catalysed by isopentenyl-diphosphate Delta-isomerase: A225_4911.

## Thiamine biosynthesis, prokaryotes, AIR (+ DXP/tyrosine) => TMP/TPP (module M00127, complete in this genome)
1. Sulfur-carrier protein <=> Adenylyl-[sulfur-carrier protein]. Sulfur-carrier protein + ATP <=> Adenylyl-[sulfur-carrier protein] + Diphosphate (R07459, EC 2.7.7.73). Catalysed by sulfur carrier protein ThiS adenylyltransferase: A225_0250.
2. Adenylyl-[sulfur-carrier protein] <=> Thiocarboxy-[sulfur-carrier protein]. [Enzyme]-S-sulfanylcysteine + Adenylyl-[sulfur-carrier protein] + Reduced acceptor <=> AMP + Thiocarboxy-[sulfur-carrier protein] + [Enzyme]-cysteine + Acceptor (R07461, EC 2.8.1.4). Catalysed by tRNA uracil 4-sulfurtransferase: A225_1254.
3. New starting compound: L-Tyrosine <=> Iminoglycine. L-Tyrosine + S-Adenosyl-L-methionine + Reduced acceptor <=> Iminoglycine + 4-Cresol + 5'-Deoxyadenosine + L-Methionine + Acceptor (R10246, EC 4.1.99.19). Catalysed by 2-iminoacetate synthase: A225_0247.
4. 1-Deoxy-D-xylulose 5-phosphate + Iminoglycine + Thiocarboxy-[sulfur-carrier protein] <=> 2-[(2R,5Z)-2-Carboxy-4-methylthiazol-5(2H)-ylidene]ethyl phosphate. 1-Deoxy-D-xylulose 5-phosphate + Iminoglycine + Thiocarboxy-[sulfur-carrier protein] <=> 2-[(2R,5Z)-2-Carboxy-4-methylthiazol-5(2H)-ylidene]ethyl phosphate + Sulfur-carrier protein + 2 H2O (R10247, EC 2.8.1.10). Catalysed by thiazole synthase: A225_0248.
5. 2-[(2R,5Z)-2-Carboxy-4-methylthiazol-5(2H)-ylidene]ethyl phosphate <=> 2-(2-Carboxy-4-methylthiazol-5-yl)ethyl phosphate. Reaction R09977. No gene is listed for this step.
6. New starting compound: Aminoimidazole ribotide <=> 4-Amino-2-methyl-5-(phosphooxymethyl)pyrimidine. Aminoimidazole ribotide + S-Adenosyl-L-methionine <=> 4-Amino-2-methyl-5-(phosphooxymethyl)pyrimidine + 5'-Deoxyadenosine + L-Methionine + Formate + CO (R03472, EC 4.1.99.17). Catalysed by phosphomethylpyrimidine synthase: A225_0252.
7. 4-Amino-2-methyl-5-(phosphooxymethyl)pyrimidine <=> 4-Amino-5-hydroxymethyl-2-methylpyrimidine diphosphate. ATP + 4-Amino-2-methyl-5-(phosphooxymethyl)pyrimidine <=> ADP + 4-Amino-5-hydroxymethyl-2-methylpyrimidine diphosphate (R04509, EC 2.7.4.7). Catalysed by hydroxymethylpyrimidine/phosphomethylpyrimidine kinase: A225_3992.
8. 4-Amino-5-hydroxymethyl-2-methylpyrimidine diphosphate + 2-(2-Carboxy-4-methylthiazol-5-yl)ethyl phosphate <=> Thiamin monophosphate. 4-Amino-5-hydroxymethyl-2-methylpyrimidine diphosphate + 2-(2-Carboxy-4-methylthiazol-5-yl)ethyl phosphate <=> Thiamin monophosphate + Diphosphate + CO2 (R10712, EC 2.5.1.3). Catalysed by thiamine-phosphate pyrophosphorylase: A225_0251.
9. Thiamin monophosphate <=> Thiamin diphosphate. ATP + Thiamin monophosphate <=> ADP + Thiamin diphosphate (R00617, EC 2.7.4.16). Catalysed by thiamine-monophosphate kinase: A225_1248.

## Deoxyribonucleotide biosynthesis, ADP/GDP/CDP/UDP => dATP/dGTP/dCTP/dUTP (module M00053, complete in this genome)
1. ADP <=> dADP. dADP + Thioredoxin disulfide + H2O <=> Thioredoxin + ADP (R02017, EC 1.17.4.1). Catalysed by ribonucleoside-diphosphate reductase alpha chain: A225_4127, A225_4532; ribonucleoside-diphosphate reductase beta chain: A225_4128, A225_4533.
2. dADP <=> dATP. ATP + dADP <=> ADP + dATP (R01137, EC 2.7.4.6). Catalysed by nucleoside-diphosphate kinase: A225_4373.
3. New starting compound: GDP <=> dGDP. dGDP + Thioredoxin disulfide + H2O <=> GDP + Thioredoxin (R02019, EC 1.17.4.1). Catalysed by ribonucleoside-diphosphate reductase alpha chain: A225_4127, A225_4532; ribonucleoside-diphosphate reductase beta chain: A225_4128, A225_4533.
4. dGDP <=> dGTP. ATP + dGDP <=> ADP + dGTP (R01857, EC 2.7.4.6). Catalysed by nucleoside-diphosphate kinase: A225_4373.
5. New starting compound: CDP <=> dCDP. dCDP + Thioredoxin disulfide + H2O <=> Thioredoxin + CDP (R02024, EC 1.17.4.1). Catalysed by ribonucleoside-diphosphate reductase alpha chain: A225_4127, A225_4532; ribonucleoside-diphosphate reductase beta chain: A225_4128, A225_4533.
6. dCDP <=> dCTP. ATP + dCDP <=> ADP + dCTP (R02326, EC 2.7.4.6). Catalysed by nucleoside-diphosphate kinase: A225_4373.
7. New starting compound: UDP <=> dUDP. dUDP + Thioredoxin disulfide + H2O <=> Thioredoxin + UDP (R02018, EC 1.17.4.1). Catalysed by ribonucleoside-diphosphate reductase alpha chain: A225_4127, A225_4532; ribonucleoside-diphosphate reductase beta chain: A225_4128, A225_4533.
8. dUDP <=> dUTP. ATP + dUDP <=> ADP + dUTP (R02331, EC 2.7.4.6). Catalysed by nucleoside-diphosphate kinase: A225_4373.

## Gluconeogenesis, oxaloacetate => fructose-6P (module M00003, complete in this genome)
1. Oxaloacetate <=> Phosphoenolpyruvate. ATP + Oxaloacetate <=> ADP + Phosphoenolpyruvate + CO2 (R00341, EC 4.1.1.49). Catalysed by phosphoenolpyruvate carboxykinase (ATP): A225_3563, A225_5398.
2. Phosphoenolpyruvate <=> 2-Phospho-D-glycerate. Reaction R00658 (A225_4690), as in step 9 of module M00001.
3. 2-Phospho-D-glycerate <=> 3-Phospho-D-glycerate. Reaction R01518 (A225_1782, A225_5636, A225_0780), as in step 8 of module M00001.
4. 3-Phospho-D-glycerate <=> 3-Phospho-D-glyceroyl phosphate. Reaction R01512 (A225_4957), as in step 7 of module M00001.
5. 3-Phospho-D-glyceroyl phosphate <=> D-Glyceraldehyde 3-phosphate. Reaction R01061 (A225_2452, A225_2744, A225_2778), as in step 6 of module M00001.
6. D-Glyceraldehyde 3-phosphate <=> Glycerone phosphate. Reaction R01015 (A225_5679), as in step 5 of module M00001.
7. Glycerone phosphate + D-Glyceraldehyde 3-phosphate <=> D-Fructose 1,6-bisphosphate. Reaction R01068 (A225_0032, A225_4956, A225_5694, A225_5695, A225_3987), as in step 4 of module M00001.
8. D-Fructose 1,6-bisphosphate <=> D-Fructose 6-phosphate. D-Fructose 1,6-bisphosphate + H2O <=> D-Fructose 6-phosphate + Orthophosphate (R00762, EC 3.1.3.11). Catalysed by fructose-1,6-bisphosphatase II: A225_5675; fructose-1,6-bisphosphatase I: A225_0497.

## Siroheme biosynthesis, glutamyl-tRNA => siroheme (module M00846, complete in this genome)
1. L-Glutamyl-tRNA(Glu) <=> (S)-4-Amino-5-oxopentanoate. Reaction R04109 (A225_3526), as in step 2 of module M00121.
2. (S)-4-Amino-5-oxopentanoate <=> 5-Aminolevulinate. Reaction R02272 (A225_0983), as in step 3 of module M00121.
3. 5-Aminolevulinate <=> Porphobilinogen. Reaction R00036 (A225_1191), as in step 4 of module M00121.
4. Porphobilinogen <=> Hydroxymethylbilane. Reaction R00084 (A225_0172), as in step 5 of module M00121.
5. Hydroxymethylbilane <=> Uroporphyrinogen III. Reaction R03165 (A225_0171), as in step 6 of module M00121.
6. Uroporphyrinogen III <=> Precorrin 2. 2 S-Adenosyl-L-methionine + Uroporphyrinogen III <=> 2 S-Adenosyl-L-homocysteine + Precorrin 2 (R03194, EC 2.1.1.107). Catalysed by uroporphyrin-III C-methyltransferase / precorrin-2 dehydrogenase / sirohydrochlorin ferrochelatase: A225_4669, A225_5376; uroporphyrin-III C-methyltransferase: A225_0170.
7. Precorrin 2 <=> Sirohydrochlorin. Precorrin 2 + NAD+ <=> Sirohydrochlorin + NADH + H+ (R03947, EC 1.3.1.76). Catalysed by uroporphyrin-III C-methyltransferase / precorrin-2 dehydrogenase / sirohydrochlorin ferrochelatase: A225_4669, A225_5376.
8. Sirohydrochlorin <=> Siroheme. Siroheme + 2 H+ <=> Fe2+ + Sirohydrochlorin (R02864, EC 4.99.1.4). Catalysed by uroporphyrin-III C-methyltransferase / precorrin-2 dehydrogenase / sirohydrochlorin ferrochelatase: A225_4669, A225_5376.

## Ubiquinone biosynthesis, O2-independent, prokaryotes, chorismate (+ polyprenyl-PP) => ubiquinol (module M00989, complete in this genome)
1. Chorismate <=> 4-Hydroxybenzoate. Reaction R01302 (A225_0313), as in step 1 of module M00117.
2. 4-Hydroxybenzoate + all-trans-Polyprenyl diphosphate <=> 4-Hydroxy-3-polyprenylbenzoate. Reaction R05000 (A225_0314), as in step 2 of module M00117.
3. 4-Hydroxy-3-polyprenylbenzoate <=> 2-Polyprenylphenol. Reaction R04985 (A225_0212, A225_4211, A225_4651, A225_4909), as in step 3 of module M00117.
4. 2-Polyprenylphenol <=> 2-Polyprenyl-6-hydroxyphenol. 2-Polyprenylphenol + Prephenate + Acceptor <=> 2-Polyprenyl-6-hydroxyphenol + Phenylpyruvate + CO2 + Reduced acceptor (R13439, EC 1.97.1.15). Catalysed by 2-(all-trans-polyprenyl)phenol 6-hydroxylase (prephenate) UbiU: A225_5173; 2-(all-trans-polyprenyl)phenol 6-hydroxylase (prephenate) UbiV: A225_5174.
5. 2-Polyprenyl-6-hydroxyphenol <=> 2-Polyprenyl-6-methoxyphenol. Reaction R08769 (A225_4126), as in step 5 of module M00117.
6. 2-Polyprenyl-6-methoxyphenol <=> 2-Methoxy-6-all-trans-polyprenyl-1,4-benzoquinol. 2-Polyprenyl-6-methoxyphenol + Prephenate + Acceptor <=> 2-Methoxy-6-all-trans-polyprenyl-1,4-benzoquinol + Phenylpyruvate + CO2 + Reduced acceptor (R13440, EC 1.97.1.15). Catalysed by 2-(all-trans-polyprenyl)phenol 6-hydroxylase (prephenate) UbiU: A225_5173; 2-(all-trans-polyprenyl)phenol 6-hydroxylase (prephenate) UbiV: A225_5174.
7. 2-Methoxy-6-all-trans-polyprenyl-1,4-benzoquinol <=> 5-Methoxy-2-methyl-3-(all-trans-polyprenyl)benzene-1,4-diol. Reaction R09737 (A225_0204), as in step 7 of module M00117.
8. 5-Methoxy-2-methyl-3-(all-trans-polyprenyl)benzene-1,4-diol <=> 3-Demethylubiquinol. 5-Methoxy-2-methyl-3-(all-trans-polyprenyl)benzene-1,4-diol + Prephenate + Acceptor <=> 3-Demethylubiquinol + Phenylpyruvate + CO2 + Reduced acceptor (R13441, EC 1.97.1.15). Catalysed by 2-(all-trans-polyprenyl)phenol 6-hydroxylase (prephenate) UbiU: A225_5173; 2-(all-trans-polyprenyl)phenol 6-hydroxylase (prephenate) UbiV: A225_5174.
9. 3-Demethylubiquinol <=> Ubiquinol. Reaction R12657 (A225_4126), as in step 9 of module M00117.

## PreQ1 biosynthesis, GTP => 7-Aminomethyl-7-deazaguanine (module M00988, complete in this genome)
1. GTP <=> Formamidopyrimidine nucleoside triphosphate. Reaction R00428 (A225_4050), as in step 1 of module M00126.
2. Formamidopyrimidine nucleoside triphosphate <=> 2,5-Diaminopyrimidine nucleoside triphosphate. Reaction R05046 (A225_4050), as in step 2 of module M00126.
3. 2,5-Diaminopyrimidine nucleoside triphosphate <=> 2,5-Diamino-6-(5'-triphosphoryl-3',4'-trihydroxy-2'-oxopentyl)-amino-4-oxopyrimidine. Reaction R05048 (A225_4050), as in step 3 of module M00126.
4. 2,5-Diamino-6-(5'-triphosphoryl-3',4'-trihydroxy-2'-oxopentyl)-amino-4-oxopyrimidine <=> 7,8-Dihydroneopterin 3'-triphosphate. Reaction R04639 (A225_4050), as in step 4 of module M00126.
5. 7,8-Dihydroneopterin 3'-triphosphate <=> 6-Carboxy-5,6,7,8-tetrahydropterin. 7,8-Dihydroneopterin 3'-triphosphate + H2O <=> 6-Carboxy-5,6,7,8-tetrahydropterin + Acetaldehyde + Triphosphate (R09959, EC 4.1.2.50). Catalysed by 6-pyruvoyltetrahydropterin/6-carboxytetrahydropterin synthase: A225_4687.
6. 6-Carboxy-5,6,7,8-tetrahydropterin <=> 7-Carboxy-7-carbaguanine. 6-Carboxy-5,6,7,8-tetrahydropterin <=> 7-Carboxy-7-carbaguanine + Ammonia (R10002, EC 4.3.99.3). Catalysed by 7-carboxy-7-deazaguanine synthase: A225_4688.
7. 7-Carboxy-7-carbaguanine <=> 7-Cyano-7-carbaguanine. 2 ATP + Ammonia + 7-Carboxy-7-carbaguanine <=> 2 AMP + 2 Diphosphate + 7-Cyano-7-carbaguanine (R09978, EC 6.3.4.20). Catalysed by 7-cyano-7-deazaguanine synthase: A225_1287.
8. 7-Cyano-7-carbaguanine <=> 7-Aminomethyl-7-carbaguanine. 7-Aminomethyl-7-carbaguanine + 2 NADP+ <=> 7-Cyano-7-carbaguanine + 2 NADPH + 2 H+ (R07605, EC 1.7.1.13). Catalysed by 7-cyano-7-deazaguanine reductase: A225_4704.

## Shikimate pathway, phosphoenolpyruvate + erythrose-4P => chorismate (module M00022, complete in this genome)
1. Phosphoenolpyruvate + D-Erythrose 4-phosphate <=> 2-Dehydro-3-deoxy-D-arabino-heptonate 7-phosphate. Phosphoenolpyruvate + D-Erythrose 4-phosphate + H2O <=> 2-Dehydro-3-deoxy-D-arabino-heptonate 7-phosphate + Orthophosphate (R01826, EC 2.5.1.54). Catalysed by 3-deoxy-7-phosphoheptulonate synthase: A225_1781, A225_3451, A225_4452.
2. 2-Dehydro-3-deoxy-D-arabino-heptonate 7-phosphate <=> 3-Dehydroquinate. 2-Dehydro-3-deoxy-D-arabino-heptonate 7-phosphate <=> 3-Dehydroquinate + Orthophosphate (R03083, EC 4.2.3.4). Catalysed by 3-dehydroquinate synthase: A225_5382.
3. 3-Dehydroquinate <=> 3-Dehydroshikimate. 3-Dehydroquinate <=> 3-Dehydroshikimate + H2O (R03084, EC 4.2.1.10). Catalysed by 3-dehydroquinate dehydratase I: A225_0873.
4. 3-Dehydroshikimate <=> Shikimate. Shikimate + NADP+ <=> 3-Dehydroshikimate + NADPH + H+ (R02413, EC 1.1.1.25). Catalysed by shikimate dehydrogenase: A225_0282, A225_5298.
5. Shikimate <=> Shikimate 3-phosphate. ATP + Shikimate <=> ADP + Shikimate 3-phosphate (R02412, EC 2.7.1.71). Catalysed by shikimate kinase: A225_1211, A225_5384, A225_5708.
6. Shikimate 3-phosphate <=> 5-O-(1-Carboxyvinyl)-3-phosphoshikimate. Phosphoenolpyruvate + Shikimate 3-phosphate <=> Orthophosphate + 5-O-(1-Carboxyvinyl)-3-phosphoshikimate (R03460, EC 2.5.1.19). Catalysed by 3-phosphoshikimate 1-carboxyvinyltransferase: A225_2038.
7. 5-O-(1-Carboxyvinyl)-3-phosphoshikimate <=> Chorismate. 5-O-(1-Carboxyvinyl)-3-phosphoshikimate <=> Chorismate + Orthophosphate (R01714, EC 4.2.3.5). Catalysed by chorismate synthase: A225_4229.

## Pyridoxal phosphate biosynthesis, erythrose-4P => pyridoxal-P (module M00124, complete in this genome)
1. D-Erythrose 4-phosphate <=> 4-Phospho-D-erythronate. D-Erythrose 4-phosphate + NAD+ + H2O <=> 4-Phospho-D-erythronate + NADH + H+ (R01825, EC 1.2.1.72). Catalysed by D-erythrose 4-phosphate dehydrogenase: A225_4958.
2. 4-Phospho-D-erythronate <=> 2-Oxo-3-hydroxy-4-phosphobutanoate. 4-Phospho-D-erythronate + NAD+ <=> 2-Oxo-3-hydroxy-4-phosphobutanoate + NADH + H+ (R04210, EC 1.1.1.290). Catalysed by erythronate-4-phosphate dehydrogenase: A225_4220.
3. 2-Oxo-3-hydroxy-4-phosphobutanoate <=> O-Phospho-4-hydroxy-L-threonine. O-Phospho-4-hydroxy-L-threonine + 2-Oxoglutarate <=> 2-Oxo-3-hydroxy-4-phosphobutanoate + L-Glutamate (R05085, EC 2.6.1.52). Catalysed by phosphoserine aminotransferase: A225_2037.
4. O-Phospho-4-hydroxy-L-threonine <=> 2-Amino-3-oxo-4-phosphonooxybutyrate. O-Phospho-4-hydroxy-L-threonine + NAD+ <=> 2-Amino-3-oxo-4-phosphonooxybutyrate + NADH + H+ (R05681, EC 1.1.1.262). Catalysed by 4-hydroxythreonine-4-phosphate dehydrogenase: A225_0848.
5. 2-Amino-3-oxo-4-phosphonooxybutyrate <=> 3-Amino-2-oxopropyl phosphate. 2-Amino-3-oxo-4-phosphonooxybutyrate <=> 3-Amino-2-oxopropyl phosphate + CO2 (R07406, EC 1.1.1.262). Catalysed by 4-hydroxythreonine-4-phosphate dehydrogenase: A225_0848.
6. 3-Amino-2-oxopropyl phosphate <=> Pyridoxine phosphate. 3-Amino-2-oxopropyl phosphate + 1-Deoxy-D-xylulose 5-phosphate <=> Pyridoxine phosphate + Orthophosphate + 2 H2O (R05838, EC 2.6.99.2). Catalysed by pyridoxine 5-phosphate synthase: A225_4414.
7. Pyridoxine phosphate <=> Pyridoxal phosphate. Pyridoxine phosphate + Oxygen <=> Hydrogen peroxide + Pyridoxal phosphate (R00278, EC 1.4.3.5). Catalysed by pyridoxamine 5'-phosphate oxidase: A225_3281.

## UDP-MurNAc biosynthesis, Fru-6P => UDP-MurNAc (module M00995, complete in this genome)
1. D-Fructose 6-phosphate <=> D-Glucosamine 6-phosphate. L-Glutamine + D-Fructose 6-phosphate <=> L-Glutamate + D-Glucosamine 6-phosphate (R00768, EC 2.6.1.16). Catalysed by glutamine---fructose-6-phosphate transaminase (isomerizing): A225_5808.
2. D-Glucosamine 6-phosphate <=> alpha-D-Glucosamine 1-phosphate. alpha-D-Glucosamine 1-phosphate <=> D-Glucosamine 6-phosphate (R02060, EC 5.4.2.10). Catalysed by phosphoglucosamine mutase: A225_5192.
